Valine, leucine and isoleucine degradation in [Bacteroides] sp. CAG:545 (metagenomic species pangenome msp_0327)
Subsystem of Gut microbiome atlas model msp_0327, a genome-scale metabolic model of [Bacteroides] sp. CAG:545 (metagenomic species pangenome msp_0327). It holds 7 reactions.
The model file names no subsystems; reactions are grouped by the subsystem or pathway that their identifiers have in BiGG, VMH, KEGG or MetaCyc, so a group may be only a fragment of its pathway.

reaction | equation | compartment | EC | gene rule | PMID
rxn00602: (R)-2-Methyl-3-oxopropanoyl-CoA CoA-carbonylmutase | L-methylmalonyl-CoA <-> Succinyl-CoA | cytosol | 5.4.99.2 | - | -
rxn00806: L-Leucine:2-oxoglutarate aminotransferase | 2-Oxoglutarate + L-Leucine <-> L-Glutamate + 4MOP | cytosol | 2.6.1.42, 2.6.1.6, 2.6.1.67 | - | -
rxn00903: L-Valine:2-oxoglutarate aminotransferase | 2-Oxoglutarate + L-Valine <-> L-Glutamate + 3-Methyl-2-oxobutanoate | cytosol | 2.6.1.42, 2.6.1.6 | - | -
rxn01575: L-Isoleucine:2-oxoglutarate aminotransferase | 2-Oxoglutarate + L-Isoleucine <-> L-Glutamate + 3MOP | cytosol | 2.6.1.42 | - | -
rxn01355: Propanoyl-CoA:carbon-dioxide ligase (ADP-forming) | ATP + Propionyl-CoA + H2CO3 -> ADP + Phosphate + H+ + D-methylmalonyl-CoA | cytosol | 6.4.1.3 | - | -
rxn02729: (S)-Methylmalonate semialdehyde:NAD+ oxidoreductase | H2O + NAD + 3-Oxo-2-methylpropanoate -> NADH + 2 H+ + Methylmalonate | cytosol | 1.2.1.3 | - | -
rxn02889: 3-Methylcrotonoyl-CoA:carbon-dioxide ligase (ADP-forming) | ATP + H2CO3 + Dimethylacryloyl-CoA <-> ADP + Phosphate + H+ + 3-Methylglutaconyl-CoA | cytosol | 6.4.1.4 | - | -